Nicotinate and nicotinamide metabolism in an organism or community that the file does not name
Subsystem of iCBI665 (maranasgroup/iCTH669), a genome-scale metabolic model of an organism or community that the file does not name. It holds 3 reactions and 2 genes.
The model file names no subsystems; reactions are grouped by the subsystem or pathway that their identifiers have in BiGG, VMH, KEGG or MetaCyc, so a group may be only a fragment of its pathway.

reaction | equation | compartment | EC | gene rule | PMID
Nicotinate nucleotide adenylyltransferase | ATP + Nicotinate ribonucleotide -> Deamido NAD + PPi | cytosol_0 | 2.7.7.18 | CLO1313_RS05180_CDS_1 [CLO1313_RS05180] | -
L-aspartate oxidase | L Aspartate + NAD -> H plus + Iminoaspartate + NADH | cytosol_0 | 1.4.1.21 | CLO1313_RS15335_CDS_1 [CLO1313_RS15335] | -
L-aspartate oxidase (nadp) | L Aspartate + NADP -> H plus + Iminoaspartate + NADPH | cytosol_0 | 1.4.1.21 | CLO1313_RS15335_CDS_1 [CLO1313_RS15335] | -

Genes: CLO1313_RS05180_CDS_1, CLO1313_RS15335_CDS_1